One subsystem of Lactobacillus curieae CCTCC M 2011381 (Tjmoutinho/Lactobacillus), a genome-scale metabolic model of Lentilactobacillus curieae: 6 reactions and 6 genes.
The model file names no subsystems; reactions are grouped by the subsystem or pathway that their identifiers have in BiGG, VMH, KEGG or MetaCyc, so a group may be only a fragment of its pathway.

- ATP + Toxopyrimidine <=> ADP + H+ + 4-Amino-5-phosphomethyl-2-methylpyrimidine in the cytosol. ATP:4-amino-5-hydroxymethyl-2-methylpyrimidine 5-phosphotransferase (EC 2.7.1.49), encoded by 1138822_._4_._peg_._1433 or 1138822_._4_._peg_._223.
- ATP + H+ + 4-Amino-5-phosphomethyl-2-methylpyrimidine <=> ADP + 4-Amino-2-methyl-5-diphosphomethylpyrimidine in the cytosol. ATP:4-amino-2-methyl-5-phosphomethylpyrimidine phosphotransferase (EC 2.7.4.7), encoded by 1138822_._4_._peg_._1433 or 1138822_._4_._peg_._223.
- 4-Methyl-5--2-phosphoethyl-thiazole + 4-Amino-2-methyl-5-diphosphomethylpyrimidine <=> PPi + Thiamine phosphate in the cytosol. 2-methyl-4-amino-5-hydroxymethylpyrimidine-diphosphate:4-methyl-5-(2-phosphoethyl)-thiazole 2-methyl-4-aminopyridine-5-methenyltransferase (EC 2.5.1.3), encoded by 1138822_._4_._peg_._222.
- ATP + H+ + Thiamine phosphate <=> ADP + TPP in the cytosol. ATP:thiamin-phosphate phosphotransferase (EC 2.7.4.16), encoded by 1138822_._4_._peg_._1000.
- ATP + Thiamin <=> AMP + TPP + H+ in the cytosol. ATP:thiamine diphosphotransferase (EC 2.7.6.2), encoded by 1138822_._4_._peg_._1060.
- ATP + 4-Methyl-5--2-hydroxyethyl-thiazole <=> ADP + H+ + 4-Methyl-5--2-phosphoethyl-thiazole in the cytosol. ATP:4-methyl-5-(2-hydroxyethyl)-thiazole 2-phosphotransferase (EC 2.7.1.50), encoded by 1138822_._4_._peg_._224.

Genes: 1138822_._4_._peg_._222, 1138822_._4_._peg_._1433, 1138822_._4_._peg_._223, 1138822_._4_._peg_._1060, 1138822_._4_._peg_._224, 1138822_._4_._peg_._1000

Subsystem: Thiamine metabolism